Lactobacillus zymae DSM 19395 (Tjmoutinho/Lactobacillus): Streptomycin biosynthesis
Organism: Levilactobacillus zymae DSM 19395
4 reactions and 5 genes.
The model file names no subsystems; reactions are grouped by the subsystem or pathway that their identifiers have in BiGG, VMH, KEGG or MetaCyc, so a group may be only a fragment of its pathway.

reaction | equation | compartment | EC | gene rule | PMID
dTDPglucose 4,6-hydro-lyase | dTDPglucose => H2O + dTDP-4-oxo-6-deoxy-D-glucose | cytosol | 4.2.1.46 | 1423817_._3_._peg_._1287 | -
1D-myo-Inositol 3-phosphate phosphohydrolase | H2O + Inositol 3-phosphate => Phosphate + L-Inositol | cytosol | 3.1.3.25 | 1423817_._3_._peg_._454 | -
ATP:streptomycin 6-phosphotransferase | ATP + Streptomycin <=> ADP + Streptomycin 6-phosphate | cytosol | 2.7.1.72 | 1423817_._3_._peg_._1946 or 1423817_._3_._peg_._363 | -
ATP:D-glucose 6-phosphotransferase | ATP + D-Glucose <=> ADP + H+ + D-glucose-6-phosphate | cytosol | 2.7.1.1, 2.7.1.2 | 1423817_._3_._peg_._271 | -